Triacylglycerol Degradation TG(18:3(6Z,9Z,12Z)/20:0/18:0) (SMP0013273, PW014137)

Organism: Arabidopsis thaliana
Category: Metabolite Pathway / Metabolic

Description:
In higher plants, the primary seed storage reserve is triacylglycerol rather than carbohydrates. Thus, triacylglycerol degradation is an important pathway from which plants obtain energy for growth. First, triacylglycerol lipase, an enzyme localized to the oil body (storage vacuole) membrane, catalyzes the conversion of a triglyceride into a 1,2-diglyceride. Second, the predicted enzyme diglyceride lipase (coloured orange in the image) is theorized to catalyze the conversion of a 1,2-diglyceride iinto a 2-acylglycerol. Third, a 2-acylglycerol is spontaneously converted into a 1-monoglyceride. Fourth, acylhydrolase catalyzes the conversion of a 1-monoglyceride into glycerol. Fifth, glycerol kinase catalyzes the conversion of glycerol into glycerol 3-phosphate. Sixth, glycerol-3-phosphate dehydrogenase (coloured dark green in the image), localized to the mitochondrial inner membrane, catalyzes the conversion of glycerol 3-phosphate into glycerone phosphate.

Proteins:
glycerol kinase (NHO1, Q9M8L4); acylhydrolase (DSEL, O49523); glycerol 3-phosphate transporter (?, Z0Z000); glycerol-3-phosphate dehydrogenase (SDP6, Q9SS48); diglyceride lipase (?, Z0Z000); triacylglycerol lipase (SDP1, Q9LZA6)

Metabolites:
Adenosine diphosphate; Adenosine triphosphate; Arachidic acid; DG(18:3(6Z,9Z,12Z)/20:0/0:0); Gamma-Linolenic acid; Glycerol; Glycerol 3-phosphate; Glycerone phosphate; Hydrogen Ion; MG(0:0/20:0/0:0); MG(20:0/0:0/0:0); Stearic acid; TG(18:3(6Z,9Z,12Z)/20:0/18:0); Water; an electron-transfer quinone; electron-transfer quinol

Steps:
1. Water + TG(18:3(6Z,9Z,12Z)/20:0/18:0) => DG(18:3(6Z,9Z,12Z)/20:0/0:0) + Stearic acid + Hydrogen Ion; catalyst: triacylglycerol lipase (SDP1); EC 3.1.1.3
2. DG(18:3(6Z,9Z,12Z)/20:0/0:0) + Water => Gamma-Linolenic acid + MG(0:0/20:0/0:0) + Hydrogen Ion; catalyst: diglyceride lipase (?); EC 3.1.1.34/3.1.1.79
3. MG(0:0/20:0/0:0) => MG(20:0/0:0/0:0); spontaneous
4. Water + MG(20:0/0:0/0:0) => Glycerol + Arachidic acid + Hydrogen Ion; catalyst: acylhydrolase (DSEL); EC 3.1.1.23
5. Glycerol + Adenosine triphosphate <=> Adenosine diphosphate + Hydrogen Ion + Glycerol 3-phosphate; catalyst: glycerol kinase (NHO1); EC 2.7.1.30
6. Transport: Glycerol 3-phosphate [Cytosol] => Glycerol 3-phosphate [Mitochondrial Inner Membrane]; transporter: glycerol 3-phosphate transporter (?)
7. Glycerol 3-phosphate + an electron-transfer quinone => Glycerone phosphate + electron-transfer quinol; catalyst: glycerol-3-phosphate dehydrogenase (SDP6); EC 1.1.5.3

Linked pathways:
diacylglycerol and triacylglycerol biosynthesis via TG(18:3(6Z,9Z,12Z)/20:0/18:0)

References:
PMID 22303259, PMID 21477884, PMID 14756771, PMID 12586344, PMID 11130712, PMID 27862469, PMID 11130713